Pathway: Styrene degradation - Xanthomonas citri pv. citri UI7
KEGG pathway xcu00643
Organism: Xanthomonas citri pv. citri UI7 (Prokaryotes > Bacteria > other Gammaproteobacteria > Xanthomonas)
Genes are placed on KEGG's reference pathway by orthology. The organism may not use every step.
Class: Metabolism > Xenobiotics biodegradation and metabolism

[Reactions]
- Homogentisate => 4-Maleylacetoacetate. Homogentisate + Oxygen <=> 4-Maleylacetoacetate (R02519, EC 1.13.11.5). Catalysed by homogentisate 1,2-dioxygenase: J159_00574.
- 4-Maleylacetoacetate <=> 4-Fumarylacetoacetate (R03181, EC 5.2.1.2). Catalysed by maleylacetoacetate isomerase: J159_03766.
- 4-Fumarylacetoacetate => Fumarate + Acetoacetate. Acetoacetate + Fumarate <=> 4-Fumarylacetoacetate + H2O (R01364, EC 3.7.1.2). Catalysed by fumarylacetoacetate (FAA) hydrolase: J159_03767.
- Acrylic acid => Propenoyl-CoA. Acetyl-CoA + Acrylic acid <=> Acetate + Propenoyl-CoA (R05509, EC 2.8.3.12). Catalysed by glutaconate CoA-transferase, subunit A: J159_00483; glutaconate CoA-transferase, subunit B: J159_00484.
- Acrylamide => Acrylic acid. Acrylic acid + Ammonia <=> Acrylamide + H2O (R05551, EC 3.5.1.4). Catalysed by amidase: J159_01126.
- 2-Phenylacetamide => Phenylacetic acid. 2-Phenylacetamide + H2O <=> Phenylacetic acid + Ammonia (R02540, EC 3.5.1.4). Catalysed by amidase: J159_01126.
